A KEGG organism pathway
Organism: Helicobacter pylori G27 (Prokaryotes > Bacteria > Campylobacterota > Helicobacter)
The steps and any description are KEGG's general ones. This genome's genes are matched to them by orthology.

Reactions:
  Malonyl-CoA + Acyl-carrier protein => Malonyl-[acyl-carrier protein]. Malonyl-CoA + Acyl-carrier protein <=> CoA + Malonyl-[acyl-carrier protein] (R01626, EC 2.3.1.39). Catalysed by [acyl-carrier-protein] S-malonyltransferase: HPG27_83.
  Apo-[acyl-carrier protein] => Acyl-carrier protein. CoA + Apo-[acyl-carrier protein] <=> Adenosine 3',5'-bisphosphate + Acyl-carrier protein (R01625, EC 2.7.8.7). Catalysed by holo-[acyl-carrier protein] synthase: HPG27_764.

Other genes on the map:
  HPG27_519: acyl carrier protein [K02078]

Name of this pathway: Mycolic acid biosynthesis - Helicobacter pylori G27
KEGG pathway hpg00074
Class: Metabolism > Lipid metabolism

Mycolic acids are alpha-alkyl, beta-hydroxy long-chain fatty acids, which are essential components of the cell walls of mycobacteria and related bacteria such as Nocardia and Rhodococcus. The structures of mycolic acids are composed of a meromycolic chain and an alpha-branch. Functional groups and carbon chain lengths vary depending on the genus, species and strain levels of bacteria. Corynebacteria also synthesize mycolic acids, called corynomycolic acids, which are shorter and less modified than mycobacterial mycolic acids. In mycobacteria, the biosynthetic pathway starts with de novo synthesis and elongation of fatty acids by FAS I and FAS II, respectively. FAS II products undergo further elongation, desaturation and modification to produce meromycolic acids, while carboxylation of very-long-chain acyl-CoA further elongated by FAS I yields carboxyacyl-CoA (alpha-branch). Mycolic beta-ketoester formed by condensation of the activated meromycolic chain and the carboxylated acyl chain, upon reduction, leads to the mature mycolate, TMM (trehalose monomycolate). Mycolyltransferase (Ag85) then catalyzes the transfer of a mycolate from TMM to the cell wall arabinogalactan and to other TMMs to form mAGP and TDM (trehalose dimycolate), respectively.
